Mismatch repair - Rickettsia typhi Wilmington
KEGG pathway rty03430
Organism: Rickettsia typhi Wilmington (Prokaryotes > Bacteria > Alphaproteobacteria > Rickettsia)
The steps and any description are KEGG's general ones. This genome's genes are matched to them by orthology.
Class: Genetic Information Processing > Replication and repair

Genes:
  mutS (RT0289): DNA mismatch repair protein MutS [K03555]
  mutL (RT0871): DNA mismatch repair protein MutL [K03572]
  uvrD (RT0434): DNA helicase II [K03657; EC 5.6.2.4]
  xseA (RT0669): E.coli exonuclease VII [K03601; EC 3.1.11.6]
  xseB (RT0339): E.coli exonuclease VII [K03602; EC 3.1.11.6]
  recJ (RT0515): single-stranded-DNA-specific exonuclease RecJ [K07462; EC 3.1.-.-]
  RT0824: single-strand binding protein [K03111]
  dnaE (RT0765): DNA nucleotidyltransferase (DNA-directed) [K02337; EC 2.7.7.7]
  dnaN (RT0405): DNA nucleotidyltransferase (DNA-directed) [K02338; EC 2.7.7.7]
  dnaX (RT0856): DNA nucleotidyltransferase (DNA-directed) [K02343; EC 2.7.7.7]
  dnaX (RT0855): DNA nucleotidyltransferase (DNA-directed) [K02343; EC 2.7.7.7]
  RT0179: conserved hypothetical protein [K02340; EC 2.7.7.7]
  holB (RT0163): DNA nucleotidyltransferase (DNA-directed) [K02341; EC 2.7.7.7]
  dnaQ (RT0718): DNA nucleotidyltransferase (DNA-directed) [K02342; EC 2.7.7.7]
  holC (RT0863): probable DNA-directed DNA polymerase III chi subunit HolC [K02339; EC 2.7.7.7]
  lig (RT0706): DNA joinase [K01972; EC 6.5.1.2]
